Glucosinolate biosynthesis in Amoebophilus asiaticus (strain 5a2)
Subsystem of Path2Models BMID000000141214, a genome-scale metabolic model of Amoebophilus asiaticus (strain 5a2). It holds 3 reactions and 1 gene.
The model assigns no subsystems; reactions are grouped by the KEGG pathway of their KEGG reaction, so a group may be only a fragment of its pathway. Arrows are two-way because the pipeline did not curate directions.

reaction | equation | compartment | EC | gene rule | PMID
MNXR31792_i: L-Leucine:2-oxoglutarate aminotransferase | 4-methyl-2-oxopentanoate + L-glutamate <-> L-leucine zwitterion + 2-oxoglutarate | intracellular | 2.6.1.42, 2.6.1.6, 2.6.1.67 | Aasi_0423 | -
MNXR32586_i: L-Valine:2-oxoglutarate aminotransferase | 3-methyl-2-oxobutanoate + L-glutamate <-> L-valine zwitterion + 2-oxoglutarate | intracellular | 2.6.1.42, 2.6.1.6 | Aasi_0423 | -
MNXR31743_i: L-Isoleucine:2-oxoglutarate aminotransferase | 2-oxoglutarate + L-isoleucine zwitterion <-> (S)-3-methyl-2-oxovalerate + L-glutamate | intracellular | 2.6.1.42, 2.6.1.67 | Aasi_0423 | -